One subsystem of 1309.182 (emmamglass/ProbioticsAndWomensHealth), a genome-scale metabolic model of Streptococcus mutans: 16 reactions and 19 genes.
The model file names no subsystems; reactions are grouped by the subsystem or pathway that their identifiers have in BiGG, VMH, KEGG or MetaCyc, so a group may be only a fragment of its pathway.
Gene identifiers with a prefix, such as mpal:BO218_11365, appear to be sequence matches in KEGG and can belong to other species.

1. Maleamate Amidohydrolase, EC 3.5.1.107
   Maleate + NH3 ⇌ Maleamate + H2O  (cytosol)
   Genes: mpal:BO218_11365

2. Rxnbwi-19.X, EC 2.7.1.23
   ATP + NAD ⇌ NADP + ADP + H+  (cytosol)
   Genes: smu:SMU_1045c

3. 2,6-dihydroxypseudooxynicotinehydrolase, EC 3.7.1.-, 3.7.1.19
   2,6-Dihydroxypseudooxynicotine + H2O ⇌ 4-Methylaminobutyrate + 2,6-Dihydroxypyridine + H+  (cytosol)
   Genes: rop:ROP_27470

4. NAD diphosphatase, EC 3.6.1.22, 3.6.1.9
   H2O + NAD → AMP + 2 H+ + Nicotinamide ribonucleotide  (cytosol)
   Genes: smut:SMUGS5_03775

5. Nicotinamide ribonucleotide phosphohydrolase, EC 3.1.3.5
   Nicotinamide ribonucleotide + H2O ⇌ N-Ribosylnicotinamide + Phosphate  (cytosol)
   Genes: paee:R70331_06225 or bih:BIP78_1623 or llm:llmg_0192

6. N-Ribosylnicotinamide:orthophosphate ribosyltransferase, EC 2.4.2.1
   Phosphate + N-Ribosylnicotinamide ⇌ H+ + Nicotinamide + Ribose 1-phosphate  (cytosol)
   Genes: smc:SmuNN2025_0824 or smc:SmuNN2025_0826

7. Nicotinamidase, EC 3.5.1.19, 3.5.1.4
   Nicotinamide + H2O ⇌ NH3 + Niacin  (cytosol)
   Genes: tep:TepRe1_1603

8. Nicotinate D-ribonucleoside:orthophosphate ribosyltransferase, EC 2.4.2.1
   Nicotinate D-ribonucleoside + Phosphate ⇌ H+ + Niacin + Ribose 1-phosphate  (cytosol)
   Genes: smc:SmuNN2025_0824 or smc:SmuNN2025_0826

9. Nicotinate Phosphoribosyltransferase, EC 2.4.2.11
   PPi + Nicotinate ribonucleotide ⇌ PRPP + Niacin  (cytosol)
   Genes: aaxa:NCTC10138_01451 or smc:SmuNN2025_1504

10. ATP:N-ribosylnicotinamide 5'-phosphotransferase, EC 2.7.1.22
   ATP + N-Ribosylnicotinamide ⇌ ADP + H+ + Nicotinamide ribonucleotide  (cytosol)
   Genes: smf:Smon_0517

11. Atp:Nicotinamide-Nucleotide Adenylyltransferase, Nucleus, EC 2.7.7.1, 2.7.7.18
   ATP + Nicotinamide ribonucleotide ⇌ NAD + PPi  (cytosol)
   Genes: mul:MUL_3692 or smu:SMU_1799 or tbv:H9L17_07660 or smf:Smon_0517 or scq:SCULI_v1c07160

12. Nicotinamide-D-ribonucleotide amidohydrolase, EC 3.5.1.42
   H2O + Nicotinamide ribonucleotide ⇌ NH3 + Nicotinate ribonucleotide  (cytosol)
   Genes: smut:SMUGS5_09395

13. Nicotinate D-ribonucleotide phosphohydrolase, EC 3.1.3.5
   H2O + Nicotinate ribonucleotide → Nicotinate D-ribonucleoside + Phosphate  (cytosol)
   Genes: paee:R70331_06225 or bih:BIP78_1623 or llm:llmg_0192

14. Atp:Nicotinamide-Nucleotide Adenylyltransferase, Nucleus, EC 2.7.7.1, 2.7.7.18
   ATP + Nicotinate ribonucleotide → Deamido-NAD + PPi  (cytosol)
   Genes: mul:MUL_3692 or smu:SMU_1799 or tbv:H9L17_07660 or smf:Smon_0517 or scq:SCULI_v1c07160

15. Nad(+) Synthetase, EC 6.3.1.5, 6.3.5.1
   ATP + NH3 + Deamido-NAD → NAD + PPi + AMP + 2 H+  (cytosol)
   Genes: smut:SMUGS5_02005

16. Deamino-NAD+ nucleotidohydrolase, EC 3.6.1.22, 3.6.1.9
   H2O + Deamido-NAD ⇌ AMP + 2 H+ + Nicotinate ribonucleotide  (cytosol)
   Genes: smut:SMUGS5_03775

Genes: mpal:BO218_11365, paee:R70331_06225, bih:BIP78_1623, llm:llmg_0192, smu:SMU_1045c, mul:MUL_3692, smu:SMU_1799, tbv:H9L17_07660, smf:Smon_0517, scq:SCULI_v1c07160, tep:TepRe1_1603, rop:ROP_27470, smut:SMUGS5_09395, smc:SmuNN2025_0824, smc:SmuNN2025_0826, smut:SMUGS5_02005, aaxa:NCTC10138_01451, smc:SmuNN2025_1504, smut:SMUGS5_03775

Subsystem: Nicotinate and nicotinamide metabolism